Pathway: Folate biosynthesis - Methanobacterium sp. BRmetb2
KEGG pathway mett00790
Organism: Methanobacterium sp. BRmetb2 (Prokaryotes > Archaea > Methanobacteriota > Methanobacterium)
Genes are placed on KEGG's reference pathway by orthology. The organism may not use every step.
Class: Metabolism > Metabolism of cofactors and vitamins

Molybdenum cofactor biosynthesis, GTP => molybdenum cofactor (module M00880, complete in this genome):
(1) GTP => (8S)-3',8-Cyclo-7,8-dihydroguanosine 5'-triphosphate. GTP + S-Adenosyl-L-methionine + Reduced acceptor <=> (8S)-3',8-Cyclo-7,8-dihydroguanosine 5'-triphosphate + 5'-Deoxyadenosine + L-Methionine + Acceptor (R09394, EC 4.1.99.22). Catalysed by GTP 3',8-cyclase: CIT01_06240.
(2) (8S)-3',8-Cyclo-7,8-dihydroguanosine 5'-triphosphate => Precursor Z. (8S)-3',8-Cyclo-7,8-dihydroguanosine 5'-triphosphate + H2O <=> Precursor Z + Diphosphate (R11372, EC 4.6.1.17). Catalysed by cyclic pyranopterin monophosphate synthase: CIT01_01825.
(3) Precursor Z => Molybdopterin. Precursor Z + 2 Thiocarboxy-[sulfur-carrier protein] <=> Molybdopterin + 2 Sulfur-carrier protein (R09395, EC 2.8.1.12). Catalysed by molybdopterin synthase catalytic subunit: CIT01_09940.
(4) Molybdopterin => Adenylated molybdopterin. ATP + Molybdopterin <=> Diphosphate + Adenylated molybdopterin (R09726, EC 2.7.7.75). Catalysed by molybdopterin adenylyltransferase: CIT01_08355.
(5) Adenylated molybdopterin => Molybdoenzyme molybdenum cofactor. Adenylated molybdopterin + Molybdate <=> Molybdoenzyme molybdenum cofactor + AMP + H2O (R09735, EC 2.10.1.1). Catalysed by molybdopterin molybdotransferase: CIT01_02740, CIT01_05195.

Further reactions:
- 7,8-Dihydroneopterin => 6-(Hydroxymethyl)-7,8-dihydropterin. 7,8-Dihydroneopterin <=> Glycolaldehyde + 6-(Hydroxymethyl)-7,8-dihydropterin (R03504, EC 4.1.2.25). Catalysed by dihydroneopterin aldolase: CIT01_02900.
- 6-(Hydroxymethyl)-7,8-dihydropterin => 6-Hydroxymethyl-7,8-dihydropterin diphosphate. ATP + 6-(Hydroxymethyl)-7,8-dihydropterin <=> AMP + 6-Hydroxymethyl-7,8-dihydropterin diphosphate (R03503, EC 2.7.6.3). Catalysed by 2-amino-4-hydroxy-6-hydroxymethyldihydropteridine diphosphokinase: CIT01_06660.
- 7,8-Dihydroneopterin 3'-triphosphate => 6-Carboxy-5,6,7,8-tetrahydropterin. 7,8-Dihydroneopterin 3'-triphosphate + H2O <=> 6-Carboxy-5,6,7,8-tetrahydropterin + Acetaldehyde + Triphosphate (R09959, EC 4.1.2.50). Catalysed by 6-pyruvoyltetrahydropterin/6-carboxytetrahydropterin synthase: CIT01_04095.
- 6-Carboxy-5,6,7,8-tetrahydropterin => 7-Carboxy-7-carbaguanine. 6-Carboxy-5,6,7,8-tetrahydropterin <=> 7-Carboxy-7-carbaguanine + Ammonia (R10002, EC 4.3.99.3). Catalysed by 7-carboxy-7-deazaguanine synthase: CIT01_04090.
- 7-Carboxy-7-carbaguanine => 7-Cyano-7-carbaguanine. 2 ATP + Ammonia + 7-Carboxy-7-carbaguanine <=> 2 AMP + 2 Diphosphate + 7-Cyano-7-carbaguanine (R09978, EC 6.3.4.20). Catalysed by 7-cyano-7-deazaguanine synthase: queC (CIT01_03420).
- 7,8-Dihydroneopterin 3'-triphosphate => 6-Pyruvoyltetrahydropterin. 7,8-Dihydroneopterin 3'-triphosphate <=> 6-Pyruvoyltetrahydropterin + Triphosphate (R04286, EC 4.2.3.12). Catalysed by 6-pyruvoyltetrahydropterin/6-carboxytetrahydropterin synthase: CIT01_04095.
- GTP => 7,8-Dihydroneopterin 2',3'-cyclic phosphate. GTP + H2O <=> 7,8-Dihydroneopterin 2',3'-cyclic phosphate + Formate + Diphosphate (R10348, EC 3.5.4.39). Catalysed by GTP cyclohydrolase IV: CIT01_03840.
- 4-(beta-D-Ribofuranosyl)aniline 5'-phosphate + 6-Hydroxymethyl-7,8-dihydropterin diphosphate => N-[(7,8-Dihydropterin-6-yl)methyl]-4-(beta-D-ribofuranosyl)aniline 5'-phosphate. 6-Hydroxymethyl-7,8-dihydropterin diphosphate + 4-(beta-D-Ribofuranosyl)aniline 5'-phosphate <=> N-[(7,8-Dihydropterin-6-yl)methyl]-4-(beta-D-ribofuranosyl)aniline 5'-phosphate + Diphosphate (R10339, EC 2.5.1.105). Catalysed by 7,8-dihydropterin-6-yl-methyl-4-(beta-D-ribofuranosyl)aminobenzene 5'-phosphate synthase: CIT01_03665, CIT01_05075.
- Molybdoenzyme molybdenum cofactor => Guanylyl molybdenum cofactor. Molybdoenzyme molybdenum cofactor + GTP <=> Guanylyl molybdenum cofactor + Diphosphate (R11581, EC 2.7.7.77). Catalysed by molybdenum cofactor guanylyltransferase: CIT01_09970.
- 7,8-Dihydromethanopterin => 5,6,7,8-Tetrahydromethanopterin. 5,6,7,8-Tetrahydromethanopterin + Acceptor <=> 7,8-Dihydromethanopterin + Reduced acceptor (R10802, EC 1.5.99.15). Catalysed by dihydromethanopterin reductase (acceptor): CIT01_05265.
- 5-Phospho-alpha-D-ribose 1-diphosphate + 4-Hydroxybenzoate => 4-(beta-D-Ribofuranosyl)phenol 5'-phosphate. 5-Phospho-alpha-D-ribose 1-diphosphate + 4-Hydroxybenzoate <=> 4-(beta-D-Ribofuranosyl)phenol 5'-phosphate + CO2 + Diphosphate (R11102, EC 2.4.2.54). Catalysed by beta-ribofuranosylaminobenzene 5'-phosphate synthase: CIT01_01960.

Modules complete in this genome:
- Molybdenum cofactor biosynthesis, GTP => molybdenum cofactor (M00880)
